One subsystem of AGORA2 Bacillus cereus ISP3191, a genome-scale metabolic model of Bacillus cereus ISP3191, version 2.01: 15 reactions and 30 genes.

1. L-alanine dehydrogenase, EC 1.4.1.1
   L-alanine + H2O + NAD+ => H+ + NADH + Ammonium + Pyruvate  (cytosol)
   Genes: 1053216.3.263.peg or 1053216.3.4256.peg

2. ala-L[c]:3-oxopropanoate aminotransferase, EC 2.6.1.18
   2-methyl-3-oxopropanoate + L-alanine <=> (S)-3-aminoisobutyric acid + Pyruvate  (cytosol)
   Genes: WP_000312966.1 or WP_000648359.1

3. Alanine Racemase, EC 5.1.1.1
   L-alanine <=> D-alanine  (cytosol)
   Genes: 1053216.3.2857.peg or 1053216.3.4541.peg

4. D-alanine--D-alanine ligase (EC 6.3.2.4)
   2 D-alanine + ATP => ADP + D-Alanyl-D-alanine + H+ + phosphate  (cytosol)

5. D-Amino acid dehydrogenase, EC 1.4.99.1
   D-alanine + FAD + H2O => FADH2 + Ammonium + Pyruvate  (cytosol)
   Genes: IGW_RS11015

6. D-Aspartate:2-oxoglutarate aminotransferase
   4-hydroxy-2-oxoglutarate(2-) + D-aspartate <=> erythro-4-hydroxy-L-glutamate(1-) + Oxaloacetate  (cytosol)
   Genes: WP_000648359.1 or WP_000312966.1

7. Aspartate Transaminase, EC 2.6.1.1
   2-Oxoglutarate + L-aspartate <=> L-glutamate + Oxaloacetate  (cytosol)
   Genes: 1053216.3.2172.peg or 1053216.3.2289.peg or 1053216.3.2314.peg or 1053216.3.3305.peg

8. N-Acetyl-L-Aspartate Amidohydrolase, EC 3.5.1.15
   N-acetyl-L-aspartate(2-) + H2O => Acetate + L-aspartate  (cytosol)
   Genes: IGW_RS13190 or IGW_RS24125

9. Argininosuccinate Synthase, EC 6.3.4.5
   L-aspartate + ATP + L-citrulline => AMP + N(omega)-(L-Arginino)succinate + H+ + Diphosphate  (cytosol)
   Genes: 1053216.3.257_23.peg

10. Argininosuccinate Lyase, EC 4.3.2.1
   N(omega)-(L-Arginino)succinate <=> L-arginine + Fumarate  (cytosol)
   Genes: 1053216.3.1395_26.peg or 1053216.3.258_26.peg or 1053216.3.4508_25.peg

11. Asparagine Synthase (Glutamine-Hydrolysing), EC 6.3.5.4
   L-aspartate + ATP + L-glutamine + H2O => AMP + L-asparagine + L-glutamate + H+ + Diphosphate  (cytosol)
   Genes: 1053216.3.2644_12.peg or 1053216.3.3146_11.peg

12. L-Asparagine Amidohydrolase / Cyanoamino Acid Metabolism / Nitrogen Metabolism Ec:3.5.1.1 Ec:3.5.1.38
   L-asparagine + H2O => L-aspartate + Ammonium  (cytosol)
   Genes: 1053216.3.1796_15.peg or 1053216.3.3355_15.peg

13. asparagine synthetase, EC 6.3.1.1
   L-aspartate + ATP + Ammonium => AMP + L-asparagine + H+ + Diphosphate  (cytosol)
   Genes: 1053216.3.3095.peg

14. L Aspartate ammonia ligase ADP forming, irreversible
   L-aspartate + ATP + Ammonium => ADP + L-asparagine + H+ + phosphate  (cytosol)
   Genes: WP_000084962.1 or WP_000287849.1

15. L-aspartase, EC 4.3.1.1
   L-aspartate => Fumarate + Ammonium  (cytosol)
   Genes: WP_000224205.1 or IGW_RS21265 or WP_001251914.1 or WP_000562145.1 or IGW_RS09085 or IGW_RS15495

Subsystem: Alanine and aspartate metabolism